Folate biosynthesis - Aeromonas sp. CU5
KEGG pathway aem00790
Organism: Aeromonas sp. CU5 (Prokaryotes > Bacteria > other Gammaproteobacteria > Aeromonas)
Genes are placed on KEGG's reference pathway by orthology. The organism may not use every step.
Class: Metabolism > Metabolism of cofactors and vitamins

Tetrahydrofolate biosynthesis, GTP => THF (module M00126, complete in this genome)
(1) GTP => Formamidopyrimidine nucleoside triphosphate. GTP + H2O <=> Formamidopyrimidine nucleoside triphosphate (R00428, EC 3.5.4.16). Catalysed by GTP cyclohydrolase IA: CK911_02875.
(2) Formamidopyrimidine nucleoside triphosphate => 2,5-Diaminopyrimidine nucleoside triphosphate. Formamidopyrimidine nucleoside triphosphate + H2O <=> 2,5-Diaminopyrimidine nucleoside triphosphate + Formate (R05046, EC 3.5.4.16). Catalysed by GTP cyclohydrolase IA: CK911_02875.
(3) 2,5-Diaminopyrimidine nucleoside triphosphate <=> 2,5-Diamino-6-(5'-triphosphoryl-3',4'-trihydroxy-2'-oxopentyl)-amino-4-oxopyrimidine (R05048, EC 3.5.4.16). Catalysed by GTP cyclohydrolase IA: CK911_02875.
(4) 2,5-Diamino-6-(5'-triphosphoryl-3',4'-trihydroxy-2'-oxopentyl)-amino-4-oxopyrimidine => 7,8-Dihydroneopterin 3'-triphosphate. 7,8-Dihydroneopterin 3'-triphosphate + H2O <=> 2,5-Diamino-6-(5'-triphosphoryl-3',4'-trihydroxy-2'-oxopentyl)-amino-4-oxopyrimidine (R04639, EC 3.5.4.16). Catalysed by GTP cyclohydrolase IA: CK911_02875.
(5) 7,8-Dihydroneopterin 3'-triphosphate => Dihydroneopterin phosphate. 7,8-Dihydroneopterin 3'-triphosphate + H2O <=> Dihydroneopterin phosphate + Diphosphate (R04638, EC 3.6.1.67). Catalysed by dihydroneopterin triphosphate diphosphatase: CK911_07530.
(6) Dihydroneopterin phosphate => 7,8-Dihydroneopterin. Reaction R04621. No gene is listed for this step.
* Alternative to steps 5-6: 7,8-Dihydroneopterin 3'-triphosphate => 7,8-Dihydroneopterin. 7,8-Dihydroneopterin 3'-triphosphate + 3 H2O <=> 7,8-Dihydroneopterin + 3 Orthophosphate (R04620, EC 3.1.3.1). Catalysed by alkaline phosphatase: CK911_04225, CK911_04230.
(7) 7,8-Dihydroneopterin => 6-(Hydroxymethyl)-7,8-dihydropterin. 7,8-Dihydroneopterin <=> Glycolaldehyde + 6-(Hydroxymethyl)-7,8-dihydropterin (R03504, EC 4.1.2.25). Catalysed by 7,8-dihydroneopterin aldolase/epimerase/oxygenase: folB (CK911_14700).
(8) 6-(Hydroxymethyl)-7,8-dihydropterin => 6-Hydroxymethyl-7,8-dihydropterin diphosphate. ATP + 6-(Hydroxymethyl)-7,8-dihydropterin <=> AMP + 6-Hydroxymethyl-7,8-dihydropterin diphosphate (R03503, EC 2.7.6.3). Catalysed by 2-amino-4-hydroxy-6-hydroxymethyldihydropteridine diphosphokinase: folK (CK911_13250), folK (CK911_14705), CK911_15970.
(9) From the product of step 7: 6-(Hydroxymethyl)-7,8-dihydropterin => Dihydropteroate. 6-(Hydroxymethyl)-7,8-dihydropterin + 4-Aminobenzoate <=> Dihydropteroate + H2O (R03066, EC 2.5.1.15). Catalysed by dihydropteroate synthase: folP (CK911_00240).
(10) From the product of step 8: 6-Hydroxymethyl-7,8-dihydropterin diphosphate => Dihydropteroate. 6-Hydroxymethyl-7,8-dihydropterin diphosphate + 4-Aminobenzoate <=> Diphosphate + Dihydropteroate (R03067, EC 2.5.1.15). Catalysed by dihydropteroate synthase: folP.
(11) Dihydropteroate => Dihydrofolate. ATP + Dihydropteroate + L-Glutamate <=> ADP + Orthophosphate + Dihydrofolate (R02237, EC 6.3.2.12, 6.3.2.17). Catalysed by dihydrofolate synthase / folylpolyglutamate synthase: CK911_05040.
(12) Dihydrofolate <=> Tetrahydrofolate. Tetrahydrofolate + NAD+ <=> Dihydrofolate + NADH + H+ (R00936, EC 1.5.1.3). Catalysed by dihydrofolate reductase: CK911_12690; dihydromonapterin reductase / dihydrofolate reductase: CK911_15975. Alternatively: Tetrahydrofolate + NADP+ <=> Dihydrofolate + NADPH + H+ (R00939, EC 1.5.1.3). Catalysed by dihydrofolate reductase: CK911_12690; dihydromonapterin reductase / dihydrofolate reductase: CK911_15975.

Molybdenum cofactor biosynthesis, GTP => molybdenum cofactor (module M00880, complete in this genome)
(1) GTP => (8S)-3',8-Cyclo-7,8-dihydroguanosine 5'-triphosphate. GTP + S-Adenosyl-L-methionine + Reduced acceptor <=> (8S)-3',8-Cyclo-7,8-dihydroguanosine 5'-triphosphate + 5'-Deoxyadenosine + L-Methionine + Acceptor (R09394, EC 4.1.99.22). Catalysed by GTP 3',8-cyclase: CK911_02760.
(2) (8S)-3',8-Cyclo-7,8-dihydroguanosine 5'-triphosphate => Precursor Z. (8S)-3',8-Cyclo-7,8-dihydroguanosine 5'-triphosphate + H2O <=> Precursor Z + Diphosphate (R11372, EC 4.6.1.17). Catalysed by cyclic pyranopterin monophosphate synthase: moaC (CK911_02805).
(3) Precursor Z => Molybdopterin. Precursor Z + 2 Thiocarboxy-[sulfur-carrier protein] <=> Molybdopterin + 2 Sulfur-carrier protein (R09395, EC 2.8.1.12). Catalysed by molybdopterin synthase catalytic subunit: CK911_02815.
(4) Molybdopterin => Adenylated molybdopterin. ATP + Molybdopterin <=> Diphosphate + Adenylated molybdopterin (R09726, EC 2.7.7.75). Catalysed by molybdopterin adenylyltransferase: moaB (CK911_02800); molybdopterin adenylyltransferase: CK911_12710.
(5) Adenylated molybdopterin => Molybdoenzyme molybdenum cofactor. Adenylated molybdopterin + Molybdate <=> Molybdoenzyme molybdenum cofactor + AMP + H2O (R09735, EC 2.10.1.1). Catalysed by molybdopterin molybdotransferase: CK911_02870, CK911_10980.

PreQ1 biosynthesis, GTP => 7-Aminomethyl-7-deazaguanine (module M00988, partly present)
(1) GTP => Formamidopyrimidine nucleoside triphosphate. Reaction R00428 (CK911_02875), as in step 1 of module M00126.
(2) Formamidopyrimidine nucleoside triphosphate => 2,5-Diaminopyrimidine nucleoside triphosphate. Reaction R05046 (CK911_02875), as in step 2 of module M00126.
(3) 2,5-Diaminopyrimidine nucleoside triphosphate => 2,5-Diamino-6-(5'-triphosphoryl-3',4'-trihydroxy-2'-oxopentyl)-amino-4-oxopyrimidine. Reaction R05048 (CK911_02875), as in step 3 of module M00126.
(4) 2,5-Diamino-6-(5'-triphosphoryl-3',4'-trihydroxy-2'-oxopentyl)-amino-4-oxopyrimidine => 7,8-Dihydroneopterin 3'-triphosphate. Reaction R04639 (CK911_02875), as in step 4 of module M00126.
(5) 7,8-Dihydroneopterin 3'-triphosphate => 6-Carboxy-5,6,7,8-tetrahydropterin. Reaction R09959. No gene is listed for this step.
(6) 6-Carboxy-5,6,7,8-tetrahydropterin => 7-Carboxy-7-carbaguanine. 6-Carboxy-5,6,7,8-tetrahydropterin <=> 7-Carboxy-7-carbaguanine + Ammonia (R10002, EC 4.3.99.3). Catalysed by 7-carboxy-7-deazaguanine synthase: CK911_08625.
(7) 7-Carboxy-7-carbaguanine => 7-Cyano-7-carbaguanine. 2 ATP + Ammonia + 7-Carboxy-7-carbaguanine <=> 2 AMP + 2 Diphosphate + 7-Cyano-7-carbaguanine (R09978, EC 6.3.4.20). Catalysed by 7-cyano-7-deazaguanine synthase: CK911_08630.
(8) 7-Cyano-7-carbaguanine => 7-Aminomethyl-7-carbaguanine. 7-Aminomethyl-7-carbaguanine + 2 NADP+ <=> 7-Cyano-7-carbaguanine + 2 NADPH + 2 H+ (R07605, EC 1.7.1.13). Catalysed by 7-cyano-7-deazaguanine reductase: CK911_01645.

Further reactions
* GTP => 2,5-Diamino-6-(5-phospho-D-ribosylamino)pyrimidin-4(3H)-one. GTP + 4 H2O <=> Formate + 2,5-Diamino-6-(5-phospho-D-ribosylamino)pyrimidin-4(3H)-one + 2 Orthophosphate (R00425, EC 3.5.4.25). Catalysed by GTP cyclohydrolase II: ribA (CK911_08675); 3,4-dihydroxy 2-butanone 4-phosphate synthase / GTP cyclohydrolase II: ribB (CK911_00145).
* 7,8-Dihydroneopterin => 7,8-Dihydroxanthopterin. 7,8-Dihydroneopterin + Oxygen <=> 7,8-Dihydroxanthopterin + Formate + Glycolaldehyde (R11037, EC 1.13.11.81). Catalysed by 7,8-dihydroneopterin aldolase/epimerase/oxygenase: folB.
* 7,8-Dihydroneopterin <=> 7,8-Dihydromonapterin (R11073, EC 5.1.99.8). Catalysed by 7,8-dihydroneopterin aldolase/epimerase/oxygenase: folB.
* 7,8-Dihydromonapterin => 5,6,7,8-Tetrahydromonapterin. 5,6,7,8-Tetrahydromonapterin + NADP+ <=> 7,8-Dihydromonapterin + NADPH + H+ (R11019, EC 1.5.1.50). Catalysed by dihydromonapterin reductase / dihydrofolate reductase: CK911_15975.
* Dihydrofolate <=> Folate. Dihydrofolate + NAD+ <=> Folate + NADH + H+ (R02235, EC 1.5.1.3). Catalysed by dihydrofolate reductase: CK911_12690.
* Folate => Tetrahydrofolate. Tetrahydrofolate + 2 NAD+ <=> Folate + 2 NADH + 2 H+ (R00937, EC 1.5.1.3). Catalysed by dihydrofolate reductase: CK911_12690.
* Tetrahydrofolate <=> THF-L-glutamate. ATP + Tetrahydrofolate + L-Glutamate <=> ADP + Orthophosphate + THF-L-glutamate (R00942, EC 6.3.2.17). Catalysed by dihydrofolate synthase / folylpolyglutamate synthase: CK911_05040.
* Folate => Tetrahydrofolate. Tetrahydrofolate + 2 NADP+ <=> Folate + 2 NADPH + 2 H+ (R00940, EC 1.5.1.3). Catalysed by dihydrofolate reductase: CK911_12690.
* Dihydrofolate <=> Folate. Dihydrofolate + NADP+ <=> Folate + NADPH + H+ (R02236, EC 1.5.1.3). Catalysed by dihydrofolate reductase: CK911_12690.
* Tetrahydrobiopterin => 4a-Hydroxytetrahydrobiopterin. L-Phenylalanine + Tetrahydrobiopterin + Oxygen <=> L-Tyrosine + 4a-Hydroxytetrahydrobiopterin (R07211, EC 1.14.16.1). Catalysed by phenylalanine-4-hydroxylase: CK911_05165.
* 4a-Hydroxytetrahydrobiopterin => Dihydrobiopterin. 4a-Hydroxytetrahydrobiopterin <=> Dihydrobiopterin + H2O (R04734, EC 4.2.1.96). Catalysed by 4a-hydroxytetrahydrobiopterin dehydratase: CK911_05170.
* 7,8-Dihydrobiopterin => Tetrahydrobiopterin. Tetrahydrobiopterin + NADP+ <=> 7,8-Dihydrobiopterin + NADPH + H+ (R11765, EC 1.5.1.3). Catalysed by dihydrofolate reductase: CK911_12690.
* Molybdoenzyme molybdenum cofactor => Guanylyl molybdenum cofactor. Molybdoenzyme molybdenum cofactor + GTP <=> Guanylyl molybdenum cofactor + Diphosphate (R11581, EC 2.7.7.77). Catalysed by molybdenum cofactor guanylyltransferase: CK911_10975.
* Molybdoenzyme molybdenum cofactor => Cytidylyl molybdenum cofactor. Molybdoenzyme molybdenum cofactor + CTP <=> Cytidylyl molybdenum cofactor + Diphosphate (R11582, EC 2.7.7.76). Catalysed by molybdenum cofactor cytidylyltransferase: mocA (CK911_06210).
* Chorismate => 4-Amino-4-deoxychorismate. Chorismate + L-Glutamine <=> 4-Amino-4-deoxychorismate + L-Glutamate (R01716, EC 2.6.1.85). Catalysed by para-aminobenzoate synthetase component II: CK911_12005; para-aminobenzoate synthetase component I: pabB (CK911_05995).
* 4-Amino-4-deoxychorismate => 4-Aminobenzoate. 4-Amino-4-deoxychorismate <=> 4-Aminobenzoate + Pyruvate (R05553, EC 4.1.3.38). Catalysed by 4-amino-4-deoxychorismate lyase: pabC (CK911_06610).
* THF-polyglutamate <=> THF-polyglutamate. ATP + THF-polyglutamate(n) + L-Glutamate <=> ADP + Orthophosphate + THF-polyglutamate(n+1) (R04241, EC 6.3.2.17). Catalysed by dihydrofolate synthase / folylpolyglutamate synthase: CK911_05040.

Compounds on the reference map, across all species
GTP; Tetrahydrofolate; 5-Phospho-alpha-D-ribose 1-diphosphate; 4-Hydroxybenzoate; Chorismate; Glycolaldehyde; Dihydrobiopterin; Tetrahydrobiopterin; Dihydrofolate; Folate; 4-Aminobenzoate; Sepiapterin; Dihydropteroate; 5,6,7,8-Tetrahydromethanopterin; 6-(Hydroxymethyl)-7,8-dihydropterin; 2,5-Diamino-6-(5-phospho-D-ribosylamino)pyrimidin-4(3H)-one; Pyrimidodiazepine; 7,8-Dihydrobiopterin; THF-polyglutamate; 6-Pyruvoyltetrahydropterin; 6-Lactoyl-5,6,7,8-tetrahydropterin; 6-Hydroxymethyl-7,8-dihydropterin diphosphate; 7,8-Dihydroneopterin; 7,8-Dihydroneopterin 3'-triphosphate; Formamidopyrimidine nucleoside triphosphate; 2,5-Diaminopyrimidine nucleoside triphosphate; Molybdopterin; Dihydroneopterin phosphate; Neopterin; 7,8-Dihydromethanopterin; 2,5-Diamino-6-(5'-triphosphoryl-3',4'-trihydroxy-2'-oxopentyl)-amino-4-oxopyrimidine; Biopterin; THF-L-glutamate; 4-Amino-4-deoxychorismate; 4a-Hydroxytetrahydrobiopterin; 7-Cyano-7-carbaguanine; 7-Aminomethyl-7-carbaguanine; Molybdoenzyme molybdenum cofactor; Precursor Z; Tetrahydrosarcinapterin; Adenylated molybdopterin; Guanylyl molybdenum cofactor; 6-Carboxy-5,6,7,8-tetrahydropterin; 7-Carboxy-7-carbaguanine; L-threo-Tetrahydrobiopterin; 4-(beta-D-Ribofuranosyl)aniline 5'-phosphate; N-[(7,8-Dihydropterin-6-yl)methyl]-4-(beta-D-ribofuranosyl)aniline 5'-phosphate; 7,8-Dihydroneopterin 2'-phosphate; 7,8-Dihydroneopterin 2',3'-cyclic phosphate; 5,6,7,8-Tetrahydromonapterin; 7,8-Dihydromonapterin; 7,8-Dihydroxanthopterin; 7,8-Dihydromonapterin 3'-triphosphate; 4-(beta-D-Ribofuranosyl)phenol 5'-phosphate; (8S)-3',8-Cyclo-7,8-dihydroguanosine 5'-triphosphate; Cytidylyl molybdenum cofactor; Thio-molybdenum cofactor; 6-(1'-Hydroxy-2'-oxopropyl)-tetrahydropterin

Modules complete in this genome
* Tetrahydrofolate biosynthesis, GTP => THF (M00126)
* Molybdenum cofactor biosynthesis, GTP => molybdenum cofactor (M00880)

Related pathways
* Purine metabolism; Benzoate degradation; Phenylalanine, tyrosine and tryptophan biosynthesis; One carbon pool by folate; Methane metabolism
